A KEGG organism pathway
Organism: Yersinia enterocolitica 2516-87 (Prokaryotes > Bacteria > Enterobacteria > Yersinia)
The steps and any description are KEGG's general ones. This genome's genes are matched to them by orthology.

Genes
- fliE (CH48_2318): flagellar hook-basal body complex protein FliE [K02408]
- fliE (CH48_3331): flagellar hook-basal body complex protein FliE [K02408]
- fliF (CH48_2319): flagellar M-ring protein FliF [K02409]
- fliF (CH48_3330): flagellar M-ring protein FliF [K02409]
- CH48_2320: fliG middle domain protein [K02410]
- fliG (CH48_3329): flagellar motor switch protein FliG [K02410]
- CH48_2321: hypothetical protein [K02411]
- CH48_3328: flagellar assembly FliH family protein [K02411]
- CH48_2322: ATPase, FliI/YscN family protein [K02412; EC 7.4.2.8]
- fliI (CH48_3327): flagellar protein export ATPase FliI [K02412; EC 7.4.2.8]
- fliJ (CH48_3326): flagellar export protein FliJ [K02413]
- CH48_2346: flagellar hook-length control FliK family protein [K02414]
- CH48_3325: flagellar hook-length control FliK family protein [K02414]
- CH48_2347: flagellar basal body-associated FliL family protein [K02415]
- CH48_3324: flagellar basal body-associated FliL family protein [K02415]
- CH48_2316: surface presentation of antigens family protein [K02416]
- fliM (CH48_3323): flagellar motor switch protein FliM [K02416]
- fliN (CH48_2315): flagellar motor switch protein FliN [K02417]
- fliN (CH48_3322): flagellar motor switch protein FliN [K02417]
- fliO (CH48_3321): flagellar biosynthetic protein FliO [K02418]
- fliP (CH48_2314): flagellar biosynthetic protein FliP [K02419]
- fliP (CH48_3320): flagellar biosynthetic protein FliP [K02419]
- fliQ (CH48_2313): flagellar biosynthetic protein FliQ [K02420]
- fliQ (CH48_3319): flagellar biosynthetic protein FliQ [K02420]
- fliR (CH48_2312): flagellar biosynthetic protein FliR [K02421]
- fliR (CH48_3318): flagellar biosynthetic protein FliR [K02421]
- CH48_3301: flagellar FlhE family protein [K03516]
- CH48_2310: FHIPEP family protein [K02400]
- flhA (CH48_3300): flagellar biosynthesis protein FlhA [K02400]
- CH48_2311: flhB HrpN YscU SpaS family protein [K02401]
- flhB (CH48_3299): flagellar biosynthetic protein FlhB [K02401]
- flgA (CH48_2327): flagella basal body P-ring formation protein FlgA [K02386]
- flgA (CH48_3306): flagella basal body P-ring formation protein FlgA [K02386]
- flgB (CH48_2328): flagellar basal-body rod protein FlgB [K02387]
- flgB (CH48_3307): flagellar basal-body rod protein FlgB [K02387]
- flgC (CH48_2329): flagellar basal-body rod protein FlgC [K02388]
- flgC (CH48_3308): flagellar basal-body rod protein FlgC [K02388]
- CH48_2330: hypothetical protein [K02389]
- CH48_3309: hypothetical protein [K02389]
- CH48_2331: flagellar hook-basal body family protein [K02390]
- CH48_3310: flagellar hook-basal body family protein [K02390]
- flgF (CH48_2332): flagellar basal-body rod protein FlgF [K02391]
- flgF (CH48_3311): flagellar basal-body rod protein FlgF [K02391]
- flgG (CH48_2333): flagellar basal-body rod protein FlgG [K02392]
- flgG (CH48_3312): flagellar basal-body rod protein FlgG [K02392]
- CH48_2334: flagellar L-ring family protein [K02393]
- CH48_3313: flagellar L-ring family protein [K02393]
- CH48_2335: flagellar P-ring family protein [K02394]
- CH48_3314: flagellar P-ring family protein [K02394]
- CH48_2336: rod binding family protein [K02395]
- flgJ (CH48_3315): flagellar rod assembly protein/muramidase FlgJ [K02395]
- flgK (CH48_2337): flagellar hook-associated protein FlgK [K02396]
- flgK (CH48_3316): flagellar hook-associated protein FlgK [K02396]
- flgL (CH48_2338): flagellar hook-associated protein 3 [K02397]
- flgL (CH48_3317): flagellar hook-associated protein 3 [K02397]
- CH48_2342: hypothetical protein [K02406]
- flaA (CH48_3342): flagellin [K02406]
- flaA (CH48_3343): flagellin [K02406]
- flaA (CH48_3344): flagellin [K02406]
- CH48_2343: flagellar hook-associated family protein [K02407]
- fliD (CH48_3341): flagellar hook-associated protein 2 [K02407]
- fliS (CH48_2344): flagellar protein FliS [K02422]
- fliS (CH48_3340): flagellar protein FliS [K02422]
- fliT (CH48_3339): flagellar protein FliT [K02423]
- motA (CH48_2349): flagellar motor stator protein MotA [K02556]
- motA (CH48_3288): flagellar motor stator protein MotA [K02556]
- CH48_2350: membrane MotB of proton-channel complex MotA/MotB family protein [K02557]
- motB (CH48_3289): motility protein B [K02557]
- flgM (CH48_2326): flagellar biosynthesis anti-sigma factor FlgM [K02398]
- flgM (CH48_3305): flagellar biosynthesis anti-sigma factor FlgM [K02398]
- CH48_2325: flgN family protein [K02399]
- CH48_3303: flgN family protein [K02399]
- CH48_3349: bacterial extracellular solute-binding s, 3 family protein [K02424]
- fliZ (CH48_3347): flagellar regulatory protein FliZ [K02425]
- rpoD (CH48_2236): RNA polymerase sigma factor rpoD [K03086]
- CH48_3286: flagellar transcriptional activator family protein [K02403]
- flhC (CH48_3287): flagellar transcriptional regulator FlhC [K02402]
- rpoN (CH48_2155): RNA polymerase sigma-54 factor [K03092]
- CH48_2317: AAA domain family protein [K10943]
- CH48_2348: RNA polymerase sigma factor, FliA/WhiG family protein [K02405]
- fliA (CH48_3346): RNA polymerase sigma factor for flagellar operon [K02405]

This pathway is Flagellar assembly - Yersinia enterocolitica 2516-87.
KEGG pathway yet02040
Class: Cellular Processes > Cell motility
